Folate Metabolism in [Clostridium] leptum DSM 753
Subsystem of Clostridium leptum DSM 753 (cgj-tang/MAMBO_MCMC_run), a genome-scale metabolic model of [Clostridium] leptum DSM 753. It holds 10 reactions and 7 genes.
The model file names no subsystems; reactions are grouped by the subsystem or pathway that their identifiers have in BiGG, VMH, KEGG or MetaCyc, so a group may be only a fragment of its pathway.

1. TetrahydrofolateL-glutamate gamma-ligase (ADP-forming) (FPGS_tm), EC 6.3.2.17
   ATP + L-glutamate(1-) + 5,6,7,8-Tetrahydrofolate → ADP + H+ + phosphate + Tetrahydrofolyl-[Glu](2)  (cytosol)
   Genes: 0000000.0.peg.1935

2. 5-formethyltetrahydrofolate cyclo-ligase (FTHFCL), EC 6.3.3.2
   5-formyltetrahydrofolate(2-) + ATP → ADP + 5,10-Methenyltetrahydrofolate + phosphate  (cytosol)
   Genes: 0000000.0.peg.1461

3. methenyltetrahydrofolate cyclohydrolase (MTHFC), EC 3.5.4.9
   H2O + 5,10-Methenyltetrahydrofolate ⇌ 10-Formyltetrahydrofolate + H+  (cytosol)
   Genes: 0000000.0.peg.2051 or 0000000.0.peg.2608

4. folylpolyglutamate synthetase (10fthf) (FPGS7), EC 6.3.2.17
   10-Formyltetrahydrofolate + ATP + 4 L-glutamate(1-) → 10-formyltetrahydrofolate-[Glu](5) + ADP + 3 H2O + H+ + phosphate  (cytosol)
   Genes: 0000000.0.peg.1935

5. methylenetetrahydrofolate dehydrogenase (NADP) (MTHFD), EC 1.5.1.5
   5,10-Methylenetetrahydrofolate + NADP+ ⇌ 5,10-Methenyltetrahydrofolate + NADPH  (cytosol)
   Genes: 0000000.0.peg.2051

6. Formate-tetrahydrofolate ligase (FTHFL), EC 6.3.2.17
   ATP + Formate + 5,6,7,8-Tetrahydrofolate → 10-Formyltetrahydrofolate + ADP + phosphate  (cytosol)
   Genes: 0000000.0.peg.2608

7. 2-amino-4-hydroxy-6-hydroxymethyldihydropteridine diphosphokinase (HPPK), EC 2.7.6.3
   2-Amino-4-hydroxy-6-hydroxymethyl-7,8-dihydropteridine + ATP → 2-Amino-4-hydroxy-6-hydroxymethyl-7,8-dihydropteridine diphosphate + AMP + H+  (cytosol)
   Genes: 0000000.0.peg.2243

8. dihydropteroate synthase (FOLD3), EC 2.5.1.15
   2-Amino-4-hydroxy-6-hydroxymethyl-7,8-dihydropteridine diphosphate + 4-Aminobenzoate → Dihydropteroate + Diphosphate  (cytosol)
   Genes: 0000000.0.peg.2242

9. methylenetetrahydrofolate reductase NADPH2 (METFR), EC 1.5.1.20
   5-Methyltetrahydrofolate + NADP+ ⇌ 2 H+ + 5,10-Methylenetetrahydrofolate + NADPH  (cytosol)
   Genes: 0000000.0.peg.324

10. 5-methyltetrahydrofolate:NAD+ oxidoreductase One carbon pool by folate / Methane metabolism EC:1.5.1.20 (r0792)
   5-Methyltetrahydrofolate + NAD+ ⇌ 2 H+ + 5,10-Methylenetetrahydrofolate + NADH  (cytosol)
   Genes: 0000000.0.peg.324